One subsystem of Generated by homology with MetaCyc database (JunGeng/Microbiota-D3), a genome-scale metabolic model of Bacteroides uniformis ATCC 8492: 3 reactions and 3 genes.

reaction | equation | compartment | EC | gene rule | PMID
formate--tetrahydrofolate ligase;formate:tetrahydrofolate ligase;formyltetrahydrofolate synthetase;formate:tetrahydropteroylpolyglutamate ligase;formate-tetrahydrofolate ligase | ATP + formate + H4PteGlun <-> ADP + FORMYL-THF-GLU-N + phosphate | system | 6.3.4.3 | QWU49_RS14340 [WP_005829089.1] | -
methenyl tetrahydrofolate cyclohydrolase;methenyltetrahydrofolate cyclohydrolase;5,10-methenyltetrahydrofolate 5-hydrolase (decyclizing);5,10-methenyl-tetrahydropteroyl-[gamma-Glu] 5-hydrolase (decyclizing) | 5-10-METHENYL-THF-GLU-N + H2O <-> FORMYL-THF-GLU-N + H+ | system | 3.5.4.9 | QWU49_RS06780 [WP_005825652.1] or folD [WP_005831560.1] | -
NADP-dependent methylene tetrahydrofolate dehydrogenase;NADP+-dependent methylenetetrahydrofolate dehydrogenase;NADP-dependent methylenetetrahydrofolate dehydrogenase;5,10-methylenetetrahydrofolate:NADP+ oxidoreductase | (-)CH2H4folate + NADP+ <-> 5-10-METHENYL-THF-GLU-N + NADPH | system | 1.5.1.5 | folD [WP_005831560.1] | -

Subsystem: formate assimilation into 5,10-methylenetetrahydrofolate